One subsystem of SRR9206247.asm1 (Gibbons-Lab/2021_microbiome_course_data), a genome-scale metabolic model of an organism or community that the file does not name: 142 reactions and 89 genes.
The model file names no subsystems; reactions are grouped by the subsystem or pathway that their identifiers have in BiGG, VMH, KEGG or MetaCyc, so a group may be only a fragment of its pathway.

1. 2 Phosphoglycolate transport inout via proton symport
   2-Phosphoglycolate [extracellular space] + H+ [extracellular space] <=> 2-Phosphoglycolate [cytosol] + H+ [cytosol]
   MetaNetX MNXR94822

2. 3 methylbutanoic acid transport H symport
   3 methylbutanoic acid [cytosol] + H+ [cytosol] <=> 3 methylbutanoic acid [extracellular space] + H+ [extracellular space]

3. Trans-4-Hydroxy-L-proline transport (transport mechanism unknown - evidence from biolog data)
   Trans 4 Hydroxy L proline [extracellular space] <=> Trans 4 Hydroxy L proline [cytosol]

4. 5-Dehydro-D-gluconate transport (transport mechanism unknown - evidence from biolog data)
   5-Dehydro-D-gluconate [extracellular space] <=> 5-Dehydro-D-gluconate [cytosol]

5. 5 Methylthio D ribose transport inout via proton symport
   5-Methylthio-D-ribose [extracellular space] + H+ [extracellular space] => 5-Methylthio-D-ribose [cytosol] + H+ [cytosol]
   MetaNetX MNXR95090

6. Acetoacetate transport (transport mechanism unknown - evidence from biolog data)
   Acetoacetate [extracellular space] <=> Acetoacetate [cytosol]

7. L-alanine transport via ABC system
   L-Alanine [extracellular space] + ATP [cytosol] + H2O [cytosol] => ADP [cytosol] + L-Alanine [cytosol] + H+ [cytosol] + Phosphate [cytosol]
   Genes: k141_117_23 or k141_26_29 or k141_32_17
   MetaNetX MNXR95703

8. L-arabinose transport via proton symport
   L-Arabinose [extracellular space] + H+ [extracellular space] => L-Arabinose [cytosol] + H+ [cytosol]
   Genes: k141_130_133
   MetaNetX MNXR95936

9. L asparagine reversible transport via proton symport
   L-Asparagine [extracellular space] + H+ [extracellular space] => L-Asparagine [cytosol] + H+ [cytosol]
   Genes: k141_112_19
   MetaNetX MNXR96066

10. L-aspartate transport via ABC system, EC 3.6.3.21
   L-Aspartate [extracellular space] + ATP [cytosol] + H2O [cytosol] => ADP [cytosol] + L-Aspartate [cytosol] + H+ [cytosol] + Phosphate [cytosol]
   Genes: k141_117_23 or k141_26_27 or k141_32_17
   Rhea 29039, 29040; MetaNetX MNXR96103

11. L aspartate reversible transport via proton symport
   L-Aspartate [extracellular space] + H+ [extracellular space] => L-Aspartate [cytosol] + H+ [cytosol]
   Genes: k141_112_19
   MetaNetX MNXR96106

12. Biotin ABC transporter
   ATP [cytosol] + Biotin [extracellular space] + H2O [cytosol] => ADP [cytosol] + Biotin [cytosol] + H+ [cytosol] + Phosphate [cytosol]
   Genes: k141_23_8

13. Calcium efflux  via ABC system, EC 3.6.3.8
   ATP [cytosol] + Calcium [cytosol] + H2O [cytosol] => ADP [cytosol] + Calcium [extracellular space] + H+ [cytosol] + Phosphate [cytosol]
   Genes: k141_32_48
   Rhea 18105, 18106; MetaNetX MNXR96435

14. Cadmium transport out via ABC system, EC 3.6.3.3, 3.6.3.46
   ATP [cytosol] + Cadmium [cytosol] + H2O [cytosol] => ADP [cytosol] + Cadmium [extracellular space] + H+ [cytosol] + Phosphate [cytosol]
   Genes: k141_32_32 or k141_75_156
   Rhea 12132, 12133; MetaNetX MNXR96495

15. Choline transport via ABC system
   ATP [cytosol] + Choline [extracellular space] + H2O [cytosol] => ADP [cytosol] + Choline [cytosol] + H+ [cytosol] + Phosphate [cytosol]
   Genes: k141_141_9 or (k141_113_23 and k141_141_9)
   Rhea 38715, 38716; MetaNetX MNXR96691

16. Choline sulfate transport in via ABC system
   ATP [cytosol] + Choline sulfate [extracellular space] + H2O [cytosol] => ADP [cytosol] + Choline sulfate [cytosol] + H+ [cytosol] + Phosphate [cytosol]
   Genes: k141_141_9
   MetaNetX MNXR96706

17. MNXR1163
   ATP [cytosol] + Chsterol c [extracellular space] + H2O [cytosol] => ADP [cytosol] + Chsterol c [cytosol] + H+ [cytosol] + Phosphate [cytosol]
   Genes: k141_26_28

18. COAt
   CoA [extracellular space] <=> CoA [cytosol]
   MetaNetX MNXR96815

19. L-carnitine transport via ABC system
   ATP [cytosol] + L-Carnitine [extracellular space] + H2O [cytosol] => ADP [cytosol] + L-Carnitine [cytosol] + H+ [cytosol] + Phosphate [cytosol]
   Genes: k141_141_9
   Rhea 38719, 38720; MetaNetX MNXR96905

20. L-cysteine transport via ABC system, EC 3.6.3.21
   ATP [cytosol] + L-Cysteine [extracellular space] + H2O [cytosol] => ADP [cytosol] + L-Cysteine [cytosol] + H+ [cytosol] + Phosphate [cytosol]
   Genes: k141_117_23 or k141_32_17
   Rhea 29783, 29784; MetaNetX MNXR97025

21. Major Facilitator(MFS) TCDB:2.A.1.14.6
   Chloride [extracellular space] <=> Chloride [cytosol]
   Genes: k141_182_42
   Rhea 29823, 29824; MetaNetX MNXR96797

22. D-alanine transport via proton symport
   D-Alanine [extracellular space] + H+ [extracellular space] => D-Alanine [cytosol] + H+ [cytosol]
   Genes: k141_105_47
   Rhea 28903, 28904; MetaNetX MNXR97135

23. Dodecanoate transport via proton symport
   Dodecanoate (n-C12:0) [periplasm] + H+ [periplasm] => Dodecanoate (n-C12:0) [cytosol] + H+ [cytosol]
   MetaNetX MNXR97210

24. 5-Deoxy-D-ribose transport by diffusion
   5'-deoxyribose [cytosol] => 5'-deoxyribose [extracellular space]

25. D-serine transport via proton symport
   H+ [extracellular space] + D-Serine [extracellular space] => H+ [cytosol] + D-Serine [cytosol]
   Genes: k141_105_47
   MetaNetX MNXR97798

26. 1-deoxy-d-xyluose transport
   1-deoxy-D-xylulose [extracellular space] <=> 1-deoxy-D-xylulose [periplasm]
   Rhea 28446, 28447; MetaNetX MNXR97833

27. Iron (II) transport via ABC system
   ATP [cytosol] + Fe2+ [extracellular space] + H2O [cytosol] => ADP [cytosol] + Fe2+ [cytosol] + H+ [cytosol] + Phosphate [cytosol]
   Genes: k141_111_226 or k141_159_43 or k141_174_48 or (k141_111_108 and k141_174_48)
   MetaNetX MNXR99504

28. Iron (III) transport via ABC system, EC 3.6.3.30
   ATP [cytosol] + Iron (Fe3+) [extracellular space] + H2O [cytosol] => ADP [cytosol] + Iron (Fe3+) [cytosol] + H+ [cytosol] + Phosphate [cytosol]
   Genes: k141_164_25 or k141_174_47 or k141_174_48 or k141_22_11 or (k141_111_107 and k141_174_47) or (k141_164_25 and k141_174_47) or (k141_174_47 and k141_174_48)
   Rhea 12332, 12333; MetaNetX MNXR99525

29. Iron  III  dicitrate transport via ABC system
   ATP [cytosol] + 2 Citrate [extracellular space] + Iron (Fe3+) [extracellular space] + H2O [cytosol] => ADP [cytosol] + 2 Citrate [cytosol] + Iron (Fe3+) [cytosol] + H+ [cytosol] + Phosphate [cytosol]
   Genes: k141_22_67 or (k141_111_108 and k141_164_25) or (k141_111_108 and k141_174_48) or (k141_164_25 and k141_174_47) or (k141_174_47 and k141_174_48)
   MetaNetX MNXR99538

30. D-fructose transport in via proton symport (periplasm)
   D-Fructose [periplasm] + H+ [periplasm] => D-Fructose [cytosol] + H+ [cytosol]
   Genes: k141_175_28
   MetaNetX MNXR99664

31. D-galactonate transport via proton symport, reversible
   D-Galactonate [extracellular space] + H+ [extracellular space] => D-Galactonate [cytosol] + H+ [cytosol]
   Genes: k141_154_145
   Rhea 29835, 29836; MetaNetX MNXR99960

32. Galactarate transport in via proton symport
   D Galactarate [extracellular space] + H+ [extracellular space] => D Galactarate [cytosol] + H+ [cytosol]
   MetaNetX MNXR99962

33. Galactomannan transport via ABC system
   ATP [cytosol] + Galactomannan(n=4 repeat units mannose, alpha-1,4 man) [extracellular space] + H2O [cytosol] => ADP [cytosol] + Galactomannan(n=4 repeat units mannose, alpha-1,4 man) [cytosol] + H+ [cytosol] + Phosphate [cytosol]
   Genes: k141_26_27
   MetaNetX MNXR99989

34. Galactomannan transport via ABC system
   ATP [cytosol] + Galactomannan(n=6 repeat units mannose, alpha-1,4 man) [extracellular space] + H2O [cytosol] => ADP [cytosol] + Galactomannan(n=6 repeat units mannose, alpha-1,4 man) [cytosol] + H+ [cytosol] + Phosphate [cytosol]
   Genes: k141_26_27
   MetaNetX MNXR99994

35. Galactitol transport via PEP:Pyr PTS
   Galactitol [extracellular space] + Phosphoenolpyruvate [cytosol] => Galactitol 1-phosphate [cytosol] + Pyruvate [cytosol]
   Genes: k141_35_23
   MetaNetX MNXR100018

36. Lactose transport via PEP:Pyr PTS
   Lactose [extracellular space] + Phosphoenolpyruvate [cytosol] <=> Lactose-6-phosphate [cytosol] + Pyruvate [cytosol]
   MetaNetX MNXR101001

37. D-galacturonate transport via proton symport, reversible
   D-Galacturonate [extracellular space] + H+ [extracellular space] => D-Galacturonate [cytosol] + H+ [cytosol]
   Genes: k141_126_11 or k141_35_21
   MetaNetX MNXR100020

38. D galactose transport in via proton symport
   D-Galactose [extracellular space] + H+ [extracellular space] => D-Galactose [cytosol] + H+ [cytosol]
   Genes: k141_130_133 or k141_154_178 or k141_159_39
   Rhea 29019, 29020; MetaNetX MNXR100026

39. Glucomannan transport via ABC system
   ATP [cytosol] + Glucomannan (n=4 repeat units, glc beta-1,4 man) [extracellular space] + H2O [cytosol] => ADP [cytosol] + Glucomannan (n=4 repeat units, glc beta-1,4 man) [cytosol] + H+ [cytosol] + Phosphate [cytosol]
   Genes: k141_26_27
   MetaNetX MNXR100182

40. Glucomannan transport via ABC system
   ATP [cytosol] + Glucomannan (n=6 repeat units, glc beta-1,4 man) [extracellular space] + H2O [cytosol] => ADP [cytosol] + Glucomannan (n=6 repeat units, glc beta-1,4 man) [cytosol] + H+ [cytosol] + Phosphate [cytosol]
   Genes: k141_26_27
   MetaNetX MNXR100187

41. D-gluconate transport via proton symport, reversible
   D-Gluconate [extracellular space] + H+ [extracellular space] => D-Gluconate [cytosol] + H+ [cytosol]
   Genes: k141_96_50
   Rhea 28831, 28832; MetaNetX MNXR100209

42. D-glucuronate transport via proton symport, reversible
   D-Glucuronate [extracellular space] + H+ [extracellular space] => D-Glucuronate [cytosol] + H+ [cytosol]
   Genes: k141_126_11 or k141_35_21
   Rhea 28955, 28956; MetaNetX MNXR100234

43. L-glutamine transport via ABC system, EC 3.6.3.21
   ATP [cytosol] + L-Glutamine [extracellular space] + H2O [cytosol] => ADP [cytosol] + L-Glutamine [cytosol] + H+ [cytosol] + Phosphate [cytosol]
   Genes: k141_111_52 or k141_113_23 or k141_117_23 or k141_135_12 or k141_32_17
   Rhea 29895, 29896; MetaNetX MNXR100258

44. Glucan transport via ATP transporter
   ATP [cytosol] + Beta-1,3/1,4-glucan (Barley, n=6, Glc beta1->3,4 Glc) [extracellular space] + H2O [cytosol] => ADP [cytosol] + Beta-1,3/1,4-glucan (Barley, n=6, Glc beta1->3,4 Glc) [cytosol] + H+ [cytosol] + Phosphate [cytosol]
   MetaNetX MNXR100279

45. Glucan transport via ATP transporter
   ATP [cytosol] + Beta-1,3/1,4-glucan (Barley, n=4, Glc beta1->3,4 Glc) [extracellular space] + H2O [cytosol] => ADP [cytosol] + Beta-1,3/1,4-glucan (Barley, n=4, Glc beta1->3,4 Glc) [cytosol] + H+ [cytosol] + Phosphate [cytosol]
   MetaNetX MNXR100280

46. L-glutamate transport via ABC system, EC 3.6.3.21
   ATP [cytosol] + L-Glutamate [extracellular space] + H2O [cytosol] => ADP [cytosol] + L-Glutamate [cytosol] + H+ [cytosol] + Phosphate [cytosol]
   Genes: k141_117_23 or k141_135_12 or k141_26_27 or k141_32_17
   Rhea 29035, 29036; MetaNetX MNXR100299

47. Glycine betaine transport via ABC system
   ATP [cytosol] + Glycine betaine [extracellular space] + H2O [cytosol] => ADP [cytosol] + Glycine betaine [cytosol] + H+ [cytosol] + Phosphate [cytosol]
   Genes: k141_141_9 or (k141_113_23 and k141_141_9) or (k141_141_8 and k141_141_9) or (k141_141_7 and k141_141_8 and k141_141_9)
   Rhea 32783, 32784; MetaNetX MNXR100314

48. Glycine transport via ABC system
   ATP [cytosol] + Glycine [periplasm] + H2O [cytosol] => ADP [cytosol] + Glycine [cytosol] + H+ [cytosol] + Phosphate [cytosol]
   Genes: k141_18_12 or k141_32_17
   MetaNetX MNXR100367

49. Glutathione transport
   ATP [cytosol] + Reduced glutathione [extracellular space] + H2O [cytosol] => ADP [cytosol] + Reduced glutathione [cytosol] + H+ [cytosol] + Phosphate [cytosol]
   Genes: k141_117_23

50. H2s transport (diffusion)
   Hydrogen sulfide [cytosol] <=> Hydrogen sulfide [extracellular space]
   Genes: none (spontaneous)
   MetaNetX MNXR100494

51. Bicarbonate transport via ABC
   ATP [cytosol] + H2O [cytosol] + Bicarbonate [extracellular space] => ADP [cytosol] + H+ [cytosol] + Bicarbonate [cytosol] + Phosphate [cytosol]
   Genes: k141_159_43
   MetaNetX MNXR96227

52. Heme transport via ABC system, EC 3.6.3.41
   ATP [cytosol] + H2O [cytosol] + Protoheme [extracellular space] => ADP [cytosol] + H+ [cytosol] + Protoheme [cytosol] + Phosphate [cytosol]
   Genes: k141_111_108
   Rhea 19261, 19262; MetaNetX MNXR100597

53. THIA Transport
   3-[(3aS,4S,5R,7aS)-5-hydroxy-7a-methyl-1-oxo-octahydro-1H-indene-4-carboxylate [extracellular space] <=> 3-[(3aS,4S,5R,7aS)-5-hydroxy-7a-methyl-1-oxo-octahydro-1H-indene-4-carboxylate [cytosol]

54. L-histidine transport via ABC system, EC 3.6.3.21
   ATP [cytosol] + H2O [cytosol] + L-Histidine [extracellular space] => ADP [cytosol] + H+ [cytosol] + L-Histidine [cytosol] + Phosphate [cytosol]
   Genes: k141_117_23 or k141_26_27 or k141_32_17
   Rhea 29891, 29892; MetaNetX MNXR100644

55. Hydroxymethl pyrimidine phosphate ABC transport
   4-Amino-5-hydroxymethyl-2-methylpyrimidine [extracellular space] + ATP [cytosol] + H2O [cytosol] => 4-Amino-5-hydroxymethyl-2-methylpyrimidine [cytosol] + ADP [cytosol] + H+ [cytosol] + Phosphate [cytosol]
   Genes: k141_31_5

56. Na+/succinate symporter
   Sodium [extracellular space] + Succinate [extracellular space] => Sodium [cytosol] + Succinate [cytosol]
   Genes: k141_107_54

57. Ydroxyphenylacetate transport in via proton symporter
   4-Hydroxyphenylacetate [extracellular space] + H+ [extracellular space] => 4-Hydroxyphenylacetate [cytosol] + H+ [cytosol]
   MetaNetX MNXR95020

58. L-isoleucine transport via ABC system
   ATP [cytosol] + H2O [cytosol] + L-Isoleucine [extracellular space] => ADP [cytosol] + H+ [cytosol] + L-Isoleucine [cytosol] + Phosphate [cytosol]
   Genes: k141_117_23 or k141_26_29 or k141_32_17
   Rhea 29819, 29820; MetaNetX MNXR100821

59. Inositol transport in via ABC transport
   ATP [cytosol] + H2O [cytosol] + Myo-Inositol [extracellular space] => ADP [cytosol] + H+ [cytosol] + Myo-Inositol [cytosol] + Phosphate [cytosol]
   Genes: k141_75_336
   MetaNetX MNXR100846

60. Inositol transport in via proton symport
   H+ [extracellular space] + Myo-Inositol [extracellular space] => H+ [cytosol] + Myo-Inositol [cytosol]
   Genes: k141_130_133
   MetaNetX MNXR100841

61. Lactose transport via ABC system (import)
   ATP [cytosol] + H2O [cytosol] + Lactose [extracellular space] => ADP [cytosol] + H+ [cytosol] + Lactose [cytosol] + Phosphate [cytosol]
   MetaNetX MNXR101024

62. Cysteate transport via ABC system
   L-Cysteate [extracellular space] + ATP [cytosol] + H2O [cytosol] => L-Cysteate [cytosol] + ADP [cytosol] + H+ [cytosol] + Phosphate [cytosol]
   Genes: k141_159_43
   MetaNetX MNXR101033

63. L-leucine transport via ABC system
   ATP [cytosol] + H2O [cytosol] + L-Leucine [extracellular space] => ADP [cytosol] + H+ [cytosol] + L-Leucine [cytosol] + Phosphate [cytosol]
   Genes: k141_117_23 or k141_26_29 or k141_32_17
   Rhea 29807, 29808; MetaNetX MNXR101054

64. L-leucine transport in via sodium symport
   L-Leucine [periplasm] + Sodium [periplasm] <=> L-Leucine [cytosol] + Sodium [cytosol]
   Rhea 29263, 29264; MetaNetX MNXR101056

65. Lipoate transport via proton symport
   H+ [extracellular space] + Lipoate [extracellular space] => H+ [cytosol] + Lipoate [cytosol]
   Genes: k141_47_117

66. Laminoribiose transport via ABC-transporter
   ATP [cytosol] + H2O [cytosol] + Laminaribiose [extracellular space] => ADP [cytosol] + H+ [cytosol] + Laminaribiose [cytosol] + Phosphate [cytosol]
   MetaNetX MNXR101099

67. D-Malate transport (transport mechanism unknown - evidence from biolog data)
   D-Malate [extracellular space] <=> D-Malate [cytosol]

68. L malate reversible transport via proton symport
   H+ [extracellular space] + L-Malate [extracellular space] => H+ [cytosol] + L-Malate [cytosol]
   Genes: k141_112_19
   MetaNetX MNXR101372

69. Namalate symporter
   L-Malate [extracellular space] + Sodium [extracellular space] => L-Malate [cytosol] + Sodium [cytosol]
   Genes: k141_107_54
   MetaNetX MNXR101368

70. Mannotetraose transport via ABC transporter
   ATP [cytosol] + H2O [cytosol] + Mannotetraose [extracellular space] => ADP [cytosol] + H+ [cytosol] + Mannotetraose [cytosol] + Phosphate [cytosol]
   MetaNetX MNXR101399

71. L methionine R oxide transport via ABC system
   ATP [cytosol] + H2O [cytosol] + L methionine R oxide [extracellular space] => ADP [cytosol] + H+ [cytosol] + L methionine R oxide [cytosol] + Phosphate [cytosol]
   Genes: k141_141_9
   MetaNetX MNXR101487

72. L methionine S oxide transport via ABC system
   ATP [cytosol] + H2O [cytosol] + L Methionine S oxide [extracellular space] => ADP [cytosol] + H+ [cytosol] + L Methionine S oxide [cytosol] + Phosphate [cytosol]
   Genes: k141_141_9
   MetaNetX MNXR101482

73. L-methionine transport via ABC system
   ATP [cytosol] + H2O [cytosol] + L-Methionine [extracellular space] => ADP [cytosol] + H+ [cytosol] + L-Methionine [cytosol] + Phosphate [cytosol]
   Genes: k141_111_149 or k141_113_23 or k141_117_23 or k141_141_9 or k141_32_17
   Rhea 29779, 29780; MetaNetX MNXR101489

74. Na+/fumarate symporter
   Fumarate [extracellular space] + Sodium [extracellular space] => Fumarate [cytosol] + Sodium [cytosol]
   Genes: k141_107_54

75. Methanesulfonate transport via ABC system
   ATP [cytosol] + H2O [cytosol] + Methanesulfonate [extracellular space] => ADP [cytosol] + H+ [cytosol] + Methanesulfonate [cytosol] + Phosphate [cytosol]
   Genes: k141_159_43
   MetaNetX MNXR101741

76. NADH: quinone oxidoreductas, NQR-type
   4 H+ [cytosol] + Sodium [cytosol] + NADH [cytosol] + Ubiquinone-8 [cytosol] => 3 H+ [periplasm] + Sodium [periplasm] + NAD+ [cytosol] + Ubiquinol-8 [cytosol]
   Genes: k141_75_133 and k141_75_135 and k141_75_136 and k141_75_137
   MetaNetX MNXR101878

77. Potassium/sodium symport system (periplasm)
   Potassium [periplasm] + Sodium [periplasm] => Potassium [cytosol] + Sodium [cytosol]
   Genes: k141_157_64

78. Potassium transport via uniport (facilitated diffusion)
   Potassium [extracellular space] <=> Potassium [cytosol]
   Genes: k141_105_40
   Rhea 29463, 29464; MetaNetX MNXR100950

79. NAKtr
   Potassium [cytosol] + Sodium [extracellular space] => Potassium [extracellular space] + Sodium [cytosol]
   Genes: k141_77_43
   MetaNetX MNXR101907

80. Potassium ABC transporter, EC 3.6.3.10, 3.6.3.12
   ATP [cytosol] + H2O [cytosol] + Potassium [extracellular space] => ADP [cytosol] + H+ [cytosol] + Potassium [cytosol] + Phosphate [cytosol]
   Genes: k141_12_3 or k141_12_4 or k141_47_24 or (k141_12_3 and k141_12_4 and k141_12_5)
   Rhea 16777, 16778; MetaNetX MNXR100657

81. Sodium proton antiporter (H:NA is 2)
   2 H+ [extracellular space] + Sodium [cytosol] => 2 H+ [cytosol] + Sodium [extracellular space]
   Genes: k141_141_25 or k141_33_57 or (k141_141_25 and k141_181_55)
   Rhea 29251, 29252; MetaNetX MNXR101915

82. Ammonia ireversible transport (periplasm)
   H+ [periplasm] + Ammonium [periplasm] => H+ [cytosol] + Ammonium [cytosol]
   Genes: k141_107_61
   MetaNetX MNXR101953

83. Octadecenoate transport via proton symport
   H+ [periplasm] + Octadecenoate (n-C18:1) [periplasm] => H+ [cytosol] + Octadecenoate (n-C18:1) [cytosol]
   MetaNetX MNXR102143

84. OXAt_1
   Oxalate [extracellular space] <=> Oxalate [cytosol]

85. PIMEtr
   Pimelate [extracellular space] => Pimelate [cytosol]
   MetaNetX MNXR102846

86. Phosphate transport via ABC system, EC 3.6.3.27
   ATP [cytosol] + H2O [cytosol] + Phosphate [extracellular space] => ADP [cytosol] + H+ [cytosol] + 2 Phosphate [cytosol]
   Genes: k141_157_35 or k141_160_23 or k141_160_24 or k141_160_25 or k141_160_26 or (k141_160_23 and k141_160_24) or (k141_160_23 and k141_160_25) or (k141_160_23 and k141_160_24 and k141_160_25) or (k141_160_23 and k141_160_24 and k141_160_26) or (k141_160_23 and k141_160_25 and k141_160_26) or (k141_160_23 and k141_160_24 and k141_160_25 and k141_160_26)
   Rhea 24440, 24441; MetaNetX MNXR102870

87. Phosphate transport in/out via three Na+ symporter
   3 Sodium [extracellular space] + Phosphate [extracellular space] => 3 Sodium [cytosol] + Phosphate [cytosol]
   Genes: k141_32_43
   MetaNetX MNXR102874

88. Inorganic diphosphatase (sodium translocation)
   H2O [cytosol] + Sodium [cytosol] + Diphosphate [cytosol] => H+ [cytosol] + Sodium [extracellular space] + 2 Phosphate [cytosol]
   Genes: k141_154_35
   MetaNetX MNXR103072

89. Propanoyl phosphate transport (transport mechanism unknown - evidence from biolog data)
   Propanoyl phosphate [extracellular space] <=> Propanoyl phosphate [cytosol]

90. Diphosphate transport in via ABC system
   ATP [cytosol] + H2O [cytosol] + Diphosphate [extracellular space] => ADP [cytosol] + H+ [cytosol] + Phosphate [cytosol] + Diphosphate [cytosol]
   Genes: k141_160_23 and k141_160_25 and k141_160_26
   MetaNetX MNXR103111

91. Diphosphate transporter,
   H+ [extracellular space] + Diphosphate [extracellular space] => H+ [cytosol] + Diphosphate [cytosol]
   Genes: k141_157_35

92. L-proline transport via ABC system
   ATP [cytosol] + H2O [cytosol] + L-Proline [extracellular space] => ADP [cytosol] + H+ [cytosol] + Phosphate [cytosol] + L-Proline [cytosol]
   Genes: k141_117_23 or k141_32_17 or (k141_141_8 and k141_141_9) or (k141_141_7 and k141_141_8 and k141_141_9)
   Rhea 29815, 29816; MetaNetX MNXR103210

93. Putrescine transport via ABC system, EC 3.6.3.31
   ATP [cytosol] + H2O [cytosol] + Putrescine [extracellular space] => ADP [cytosol] + H+ [cytosol] + Phosphate [cytosol] + Putrescine [cytosol]
   Genes: k141_22_11 or (k141_22_11 and k141_22_12) or (k141_22_11 and k141_22_13) or (k141_22_11 and k141_22_12 and k141_22_13) or (k141_22_11 and k141_22_13 and k141_22_14) or (k141_22_11 and k141_22_12 and k141_22_13 and k141_22_14)
   Rhea 29995, 29996; MetaNetX MNXR103338

94. Agmatine/putrescine antiporter (periplasm)
   Agmatine [periplasm] + Putrescine [cytosol] <=> Agmatine [cytosol] + Putrescine [periplasm]
   MetaNetX MNXR95553

95. Raffinose transport in via proton symport
   H+ [extracellular space] + Raffinose [extracellular space] => H+ [cytosol] + Raffinose [cytosol]
   MetaNetX MNXR103416

96. Riboflavin transport in via proton symport
   H+ [extracellular space] + Riboflavin C17H20N4O6 [extracellular space] => H+ [cytosol] + Riboflavin C17H20N4O6 [cytosol]
   Genes: k141_23_8
   MetaNetX MNXR104030

97. SALCt
   Salicylate [extracellular space] <=> Salicylate [cytosol]

98. L-serine transport via ABC system (periplasm)
   ATP [cytosol] + H2O [cytosol] + L-Serine [periplasm] => ADP [cytosol] + H+ [cytosol] + Phosphate [cytosol] + L-Serine [cytosol]
   Genes: k141_18_12
   MetaNetX MNXR104351

99. Siderophore Mediated Iron Acquisition: Staphyloferrin A transport via ABC
   ATP [cytosol] + H2O [cytosol] + Iron bound extracellular staphyloferrin B [extracellular space] => ADP [cytosol] + Fe2+ [cytosol] + H+ [cytosol] + Phosphate [cytosol] + Staphyloferrin B [cytosol]
   Genes: k141_174_48

100. STFRNBt
   Staphyloferrin B [cytosol] => Staphyloferrin B [extracellular space]

101. Siderophore Mediated Iron Acquisition: Staphyloferrin B transport via ABC
   ATP [cytosol] + H2O [cytosol] + Iron bound extracellular staphyloferrin A [extracellular space] => ADP [cytosol] + Fe2+ [cytosol] + H+ [cytosol] + Phosphate [cytosol] + Staphyloferrin A [cytosol]
   Genes: k141_111_108 and k141_174_48

102. Siderophore Mediated Iron Acquisition: Staphyloferrin A export
   ATP [cytosol] + H2O [cytosol] + Staphyloferrin A [cytosol] => ADP [cytosol] + H+ [cytosol] + Phosphate [cytosol] + Staphyloferrin A [extracellular space]
   Genes: k141_174_48

103. Sulfate transport in via proton symport
   H+ [extracellular space] + Sulfate [extracellular space] => H+ [cytosol] + Sulfate [cytosol]
   Genes: k141_102_12
   Rhea 28574, 28575; MetaNetX MNXR104466

104. Spermidine transport via ABC system, EC 3.6.3.31
   ATP [cytosol] + H2O [cytosol] + Spermidine [extracellular space] => ADP [cytosol] + H+ [cytosol] + Phosphate [cytosol] + Spermidine [cytosol]
   Genes: k141_22_11 or k141_22_13 or (k141_22_11 and k141_22_12) or (k141_22_11 and k141_22_13) or (k141_22_11 and k141_22_12 and k141_22_13) or (k141_22_11 and k141_22_13 and k141_22_14)
   Rhea 29999, 30000; MetaNetX MNXR104494

105. Sulfate transport via ABC system, EC 3.6.3.25
   ATP [cytosol] + H2O [cytosol] + Sulfate [extracellular space] => ADP [cytosol] + H+ [cytosol] + Phosphate [cytosol] + Sulfate [cytosol]
   Genes: k141_102_12 or k141_111_157 or k141_174_48 or k141_26_27 or k141_46_7
   Rhea 10192, 10193; MetaNetX MNXR104655

106. Sulfur diffusion
   Sulfur [extracellular space] <=> Sulfur [cytosol]
   Genes: none (spontaneous)
   MetaNetX MNXR138845

107. D-tartrate transport (transport mechanism unknown - evidence from biolog data)
   D-tartrate [extracellular space] <=> D-tartrate [cytosol]

108. Taurine transport via ABC system, EC 3.6.3.36
   ATP [cytosol] + H2O [cytosol] + Taurine [extracellular space] => ADP [cytosol] + H+ [cytosol] + Phosphate [cytosol] + Taurine [cytosol]
   Genes: k141_159_43
   Rhea 14613, 14614; MetaNetX MNXR104732

109. Thiamine transport via ABC system
   ATP [cytosol] + H2O [cytosol] + Thiamin [extracellular space] => ADP [cytosol] + H+ [cytosol] + Phosphate [cytosol] + Thiamin [cytosol]
   Genes: k141_31_5
   MetaNetX MNXR138862

110. Thiosulfate transport via ABC system, EC 3.6.3.25
   ATP [cytosol] + H2O [cytosol] + Thiosulfate [extracellular space] => ADP [cytosol] + H+ [cytosol] + Phosphate [cytosol] + Thiosulfate [cytosol]
   Genes: k141_174_48
   Rhea 29871, 29872; MetaNetX MNXR104964

111. Urate permease
   H+ [extracellular space] + Urate [extracellular space] => H+ [cytosol] + Urate [cytosol]
   Genes: k141_105_50 or k141_135_4
   MetaNetX MNXR105146

112. Uracil transport in via proton symport
   H+ [extracellular space] + Uracil [extracellular space] => H+ [cytosol] + Uracil [cytosol]
   Genes: k141_105_50 or k141_135_4
   Rhea 29239, 29240; MetaNetX MNXR105148

113. L-valine transport via ABC system
   ATP [cytosol] + H2O [cytosol] + L-Valine [extracellular space] => ADP [cytosol] + H+ [cytosol] + Phosphate [cytosol] + L-Valine [cytosol]
   Genes: k141_117_23 or k141_26_29 or k141_32_17
   Rhea 29803, 29804; MetaNetX MNXR105187

114. Xanthine transport in via proton symport
   H+ [extracellular space] + Xanthine [extracellular space] => H+ [cytosol] + Xanthine [cytosol]
   Genes: k141_105_50 or k141_135_4
   Rhea 29663, 29664; MetaNetX MNXR105227

115. Xylotriose ABC transport
   ATP [cytosol] + H2O [cytosol] + Xylotriose [extracellular space] => ADP [cytosol] + H+ [cytosol] + Phosphate [cytosol] + Xylotriose [cytosol]
   Genes: k141_111_66
   MetaNetX MNXR105250

116. Oligo-xylan ABC transport
   ATP [cytosol] + H2O [cytosol] + Xylan (4 backbone units, 1 glcur side chain) [extracellular space] => ADP [cytosol] + H+ [cytosol] + Phosphate [cytosol] + Xylan (4 backbone units, 1 glcur side chain) [cytosol]
   Genes: k141_111_66
   MetaNetX MNXR105251

117. Xylobiose ABC transport
   ATP [cytosol] + H2O [cytosol] + Xylobiose [extracellular space] => ADP [cytosol] + H+ [cytosol] + Phosphate [cytosol] + Xylobiose [cytosol]
   Genes: k141_111_66
   MetaNetX MNXR105252

118. D-xylose transport via ABC system
   ATP [cytosol] + H2O [cytosol] + D-Xylose [extracellular space] => ADP [cytosol] + H+ [cytosol] + Phosphate [cytosol] + D-Xylose [cytosol]
   Genes: k141_111_66 or k141_40_25
   Rhea 29899, 29900; MetaNetX MNXR105268

119. D-xylose transport in via proton symport
   H+ [extracellular space] + D-Xylose [extracellular space] => H+ [cytosol] + D-Xylose [cytosol]
   Genes: k141_130_133 or k141_175_28
   Rhea 28959, 28960; MetaNetX MNXR105271

120. Zinc transport via ABC system, EC 3.6.3.5
   ATP [cytosol] + H2O [cytosol] + Zinc [extracellular space] => ADP [cytosol] + H+ [cytosol] + Phosphate [cytosol] + Zinc [cytosol]
   Genes: k141_117_12 or k141_164_25 or k141_32_32 or (k141_130_154 and k141_164_25)
   Rhea 29795, 29796; MetaNetX MNXR105281

121. Facilitated diffusion
   Folate [extracellular space] => Folate [cytosol]
   Genes: k141_23_8
   MetaNetX MNXR105408

122. Acetoin transport via ABC system
   R Acetoin [extracellular space] + ATP [cytosol] + H2O [cytosol] => R Acetoin [cytosol] + ADP [cytosol] + H+ [cytosol] + Phosphate [cytosol]
   Genes: k141_111_149 or (k141_135_12 and k141_75_336 and k141_93_4)
   MetaNetX MNXR95424

123. Acetoin efflux  via ABC system
   R Acetoin [cytosol] + ATP [cytosol] + H2O [cytosol] => R Acetoin [extracellular space] + ADP [cytosol] + H+ [cytosol] + Phosphate [cytosol]
   Genes: k141_135_12 and k141_75_336 and k141_93_4
   MetaNetX MNXR95425

124. Cobalt (Co+2) transport via diffusion (extracellular to cytoplasm)
   Co2+ [cytosol] <=> Co2+ [extracellular space]
   Genes: k141_154_38 or k141_169_30
   Rhea 28578, 28579; MetaNetX MNXR96821

125. Cobalt transport via ABC system
   ATP [cytosol] + Co2+ [extracellular space] + H2O [cytosol] => ADP [cytosol] + Co2+ [cytosol] + H+ [cytosol] + Phosphate [cytosol]
   Genes: k141_117_12 or k141_23_8 or k141_75_104 or k141_97_29
   Rhea 32779, 32780; MetaNetX MNXR96862

126. Copper transport via ABC system, EC 3.6.3.4
   ATP [cytosol] + Copper [extracellular space] + H2O [cytosol] => ADP [cytosol] + Copper [cytosol] + H+ [cytosol] + Phosphate [cytosol]
   Genes: k141_75_156
   Rhea 10376, 10377; MetaNetX MNXR96952

127. Copper export via ATPase, EC 3.6.3.4
   ATP [cytosol] + Copper [cytosol] + H2O [cytosol] => ADP [cytosol] + Copper [extracellular space] + H+ [cytosol] + Phosphate [cytosol]
   Genes: k141_75_156
   Rhea 10376, 10377; MetaNetX MNXR96950

128. LACLt2
   L-Lactate [extracellular space] <=> L-Lactate [cytosol]
   Genes: k141_111_31

129. Malate HNa lactate antiporter
   2 H+ [extracellular space] + L-Lactate [cytosol] + L-Malate [extracellular space] + Sodium [cytosol] => 2 H+ [cytosol] + L-Lactate [extracellular space] + L-Malate [cytosol] + Sodium [extracellular space]
   Genes: k141_181_55
   MetaNetX MNXR101369

130. D-methionine transport via ABC system
   ATP [cytosol] + H2O [cytosol] + D-Methionine [extracellular space] => ADP [cytosol] + H+ [cytosol] + D-Methionine [cytosol] + Phosphate [cytosol]
   Genes: k141_111_149 or k141_113_23 or k141_141_9 or (k141_141_8 and k141_26_27)
   Rhea 29767, 29768; MetaNetX MNXR101472

131. Methionine antiporter
   H+ [extracellular space] + D-Methionine [cytosol] => H+ [cytosol] + D-Methionine [extracellular space]
   Genes: k141_22_33

132. Magnesium transport via ABC system, EC 3.6.3.2
   ATP [cytosol] + H2O [cytosol] + Magnesium [extracellular space] => ADP [cytosol] + H+ [cytosol] + Magnesium [cytosol] + Phosphate [cytosol]
   Genes: k141_154_38 or k141_75_282
   Rhea 10260, 10261; MetaNetX MNXR101505

133. Magnesium transport in/out via permease (no H+)
   Magnesium [cytosol] <=> Magnesium [extracellular space]
   Genes: k141_105_42 or k141_154_38 or k141_169_30 or k141_33_38
   Rhea 29827, 29828; MetaNetX MNXR101507

134. Manganese transport via ABC system, EC 3.6.3.35
   ATP [cytosol] + H2O [cytosol] + Manganese [extracellular space] => ADP [cytosol] + H+ [cytosol] + Manganese [cytosol] + Phosphate [cytosol]
   Genes: k141_164_25 or k141_31_5 or (k141_130_154 and k141_164_25)
   Rhea 17365, 17366; MetaNetX MNXR101680

135. Mn2t
   2 H+ [extracellular space] + Manganese [cytosol] => 2 H+ [cytosol] + Manganese [extracellular space]
   Genes: k141_191_7

136. Manganese transport in via proton symport
   H+ [extracellular space] + Manganese [extracellular space] => H+ [cytosol] + Manganese [cytosol]
   Genes: k141_191_7
   Rhea 29007, 29008; MetaNetX MNXR101681

137. Molybdate transport via ABC system, EC 3.6.3.29
   ATP [cytosol] + H2O [cytosol] + Molybdate [extracellular space] => ADP [cytosol] + H+ [cytosol] + Molybdate [cytosol] + Phosphate [cytosol]
   Genes: k141_28_71 or (k141_159_43 and k141_22_13)
   Rhea 22020, 22021; MetaNetX MNXR101689

138. T06232b, EC 3.6.3.29
   ATP [cytosol] + H2O [cytosol] + Molybdate [cytosol] => ADP [cytosol] + H+ [cytosol] + Molybdate [extracellular space] + Phosphate [cytosol]
   Genes: k141_159_43 and k141_22_13

139. Nickel transport via ABC system, EC 3.6.3.24
   ATP [cytosol] + H2O [cytosol] + Nickel [extracellular space] => ADP [cytosol] + H+ [cytosol] + Nickel [cytosol] + Phosphate [cytosol]
   Genes: k141_32_17
   Rhea 15557, 15558; MetaNetX MNXR101959

140. Nickel transport in/out via permease(noH+)
   Nickel [cytosol] <=> Nickel [extracellular space]
   Genes: k141_169_30
   Rhea 29831, 29832; MetaNetX MNXR101958

141. D-ribose transport via ABC system, EC 3.6.3.17
   ATP [cytosol] + H2O [cytosol] + D-Ribose [extracellular space] => ADP [cytosol] + H+ [cytosol] + Phosphate [cytosol] + D-Ribose [cytosol]
   Genes: k141_154_28 or k141_23_8 or k141_40_25
   Rhea 29903, 29904; MetaNetX MNXR104034

142. D ribose transport out via ABC system
   ATP [cytosol] + H2O [cytosol] + D-Ribose [cytosol] => ADP [cytosol] + H+ [cytosol] + Phosphate [cytosol] + D-Ribose [extracellular space]
   Genes: k141_154_28
   Rhea 29903, 29904; MetaNetX MNXR104035

Genes: k141_111_149, k141_135_12, k141_75_336, k141_93_4, k141_117_23, k141_26_29, k141_32_17, k141_130_133, k141_112_19, k141_26_27, k141_23_8, k141_32_48, k141_32_32, k141_75_156, k141_141_9, k141_113_23, k141_26_28, k141_154_38, k141_169_30, k141_117_12, k141_75_104, k141_97_29, k141_182_42, k141_105_47, k141_111_226, k141_159_43, k141_174_48, k141_111_108, k141_164_25, k141_174_47, k141_22_11, k141_111_107, k141_22_67, k141_175_28, k141_154_145, k141_35_23, k141_126_11, k141_35_21, k141_154_178, k141_159_39, k141_96_50, k141_111_52, k141_141_8, k141_141_7, k141_18_12, k141_31_5, k141_107_54, k141_12_3, k141_12_4, k141_47_24, k141_12_5, k141_105_40, k141_111_31, k141_47_117, k141_181_55, k141_22_33, k141_75_282, k141_105_42, k141_33_38, k141_130_154, k141_191_7, k141_28_71, k141_22_13, k141_75_133, k141_75_135, k141_75_136, k141_75_137, k141_157_64, k141_77_43, k141_141_25, k141_33_57, k141_107_61, k141_157_35, k141_160_23, k141_160_24, k141_160_25, k141_160_26, k141_32_43, k141_154_35, k141_22_12, k141_22_14, k141_154_28, k141_40_25, k141_102_12, k141_111_157, k141_46_7, k141_105_50, k141_135_4, k141_111_66

Subsystem: Transport